Vitamin B6 metabolism in Zymomonas mobilis subsp. mobilis ZM4 = ATCC 31821
Subsystem of Zymomonas mobilis subsp. mobilis ZM4 (ModelSEED/ProjectNotebooks), a genome-scale metabolic model of Zymomonas mobilis subsp. mobilis ZM4 = ATCC 31821. It holds 9 reactions and 7 genes.
The model file names no subsystems; reactions are grouped by the subsystem or pathway that their identifiers have in BiGG, VMH, KEGG or MetaCyc, so a group may be only a fragment of its pathway.

1. O-Phospho-4-hydroxy-L-threonine phospho-lyase (adding water), EC 4.2.3.1
   4-(Phosphonooxy)-threonine + H2O → 4-Hydroxy-L-threonine + H+ + Phosphate  (cytosol)
   Genes: peg_1303

2. O-Phospho-4-hydroxy-L-threonine:2-oxoglutarate aminotransferase, EC 2.6.1.52
   2-Oxoglutarate + 4-(Phosphonooxy)-threonine ⇌ 2-Oxo-3-hydroxy-4-phosphobutanoate + L-Glutamate  (cytosol)
   Genes: peg_1579

3. 4-phospho-D-erythronate:NAD+ 2-oxidoreductase, EC 1.1.1.290
   4-Phosphoerythronate + NAD ⇌ H+ + NADH + 2-Oxo-3-hydroxy-4-phosphobutanoate  (cytosol)
   Genes: GAP

4. NAD-dependent threonine 4-phosphate dehydrogenase, EC 1.1.1.262
   NAD + 4-(Phosphonooxy)-threonine ⇌ H+ + NADH + 2-Amino-3-oxo-4-phosphonooxybutyrate  (cytosol)
   Genes: peg_125

5. rxn05116
   H+ + 2-Amino-3-oxo-4-phosphonooxybutyrate → CO2 + 3-Amino-2-oxopropyl phosphate  (cytosol)
   Genes: none (spontaneous)

6. pyridoxine 5'-phosphate synthase, EC 2.6.99.2
   1-deoxy-D-xylulose5-phosphate + 3-Amino-2-oxopropyl phosphate → 2 H+ + Phosphate + Pyridoxine phosphate + 2 H2O  (cytosol)
   Genes: peg_1603

7. Pyridoxine 5-phosphate:oxygen oxidoreductase (deaminating), EC 1.4.3.5
   Pyridoxine phosphate + O2 → H2O2 + Pyridoxal phosphate  (cytosol)
   Genes: peg_1653

8. Pyridoxamine-5'-phosphate:oxygen oxidoreductase (deaminating), EC 1.4.3.5
   H2O + O2 + Pyridoxamine phosphate → H2O2 + Pyridoxal phosphate + NH3  (cytosol)
   Genes: peg_1653

9. D-erythrose 4-phosphate:NAD+ oxidoreductase, EC 1.2.1.72
   D-Erythrose4-phosphate + NAD + H2O ⇌ 2 H+ + 4-Phosphoerythronate + NADH  (cytosol)
   Genes: peg_673